One subsystem of AGORA2 Escherichia coli MP021017 10, a genome-scale metabolic model of Escherichia coli MP021017 10, version 2.01: 21 reactions and 21 genes.

reaction | equation | compartment | EC | gene rule | PMID
acetyl-CoA C-acyltransferase (butanoyl-CoA) (r) | Acetyl-CoA + Butanoyl-CoA <-> 3-Oxohexanoyl-CoA + CoA | cytosol | 2.3.1.16 | (ECMP02101710_RS02255 or ECMP02101710_RS10705 or ECMP02101710_RS10135 or WP_001694111.1 or WP_000438729.1) or (WP_001410577.1 or WP_001694172.1 or ECMP02101710_RS10135 or ECMP02101710_RS07380 or ECMP02101710_RS02255 or ECMP02101710_RS10705) | -
acetyl-CoA C-acyltransferase (hexanoyl-CoA) (r) | Acetyl-CoA + Hexanoyl-CoA (n-C6:0CoA) <-> 3-Oxooctanoyl-CoA + CoA | cytosol | 2.3.1.16 | ECMP02101710_RS02255 or ECMP02101710_RS10705 or ECMP02101710_RS10135 or WP_001694111.1 or WP_000438729.1 | -
acetyl-CoA C-acyltransferase (octanoyl-CoA) (r) | Acetyl-CoA + Octanoyl-CoA (n-C8:0CoA) <-> 3-Oxodecanoyl-CoA + CoA | cytosol | 2.3.1.16 | WP_000438729.1 or ECMP02101710_RS10135 or WP_001694111.1 or ECMP02101710_RS02255 or ECMP02101710_RS10705 | -
acetyl-CoA C-acyltransferase (decanoyl-CoA) (r) | Acetyl-CoA + Decanoyl-CoA (n-C10:0CoA) <-> 3-Oxododecanoyl-CoA + CoA | cytosol | 2.3.1.16 | ECMP02101710_RS10705 or ECMP02101710_RS02255 or WP_001694111.1 or ECMP02101710_RS10135 or WP_000438729.1 | -
acetyl-CoA C-acyltransferase (dodecanoyl-CoA) (r) | Acetyl-CoA + Dodecanoyl-CoA (n-C12:0CoA) <-> 3-Oxotetradecanoyl-CoA + CoA | cytosol | 2.3.1.16 | ECMP02101710_RS02255 or ECMP02101710_RS10705 or ECMP02101710_RS10135 or WP_001694111.1 or WP_000438729.1 | -
acetyl-CoA C-acyltransferase (tetradecanoyl-CoA) (r) | Acetyl-CoA + Tetradecanoyl-CoA (n-C14:0CoA) <-> 3-oxopalmitoyl-CoA(4-) + CoA | cytosol | 2.3.1.16 | WP_000438729.1 or ECMP02101710_RS10135 or WP_001694111.1 or ECMP02101710_RS02255 or ECMP02101710_RS10705 | -
O-Acylcarnitine acylhydrolase | H2O + O-Acylcarnitine <-> R total + L-Carnitine + H+ | cytosol | - | ECMP02101710_RS18415 or WP_000815435.1 | -
crotonobetainyl-CoA: carnitine CoA transferase | L-Carnitine + crotonobetainyl-CoA <-> L-Carnitinyl-CoA + crotonobetaine | cytosol | 2.8.3.21 | ECMP02101710_RS21435 | -
Butyrobetainyl-CoA conversion to crotonobetainyl-CoA | gamma-butyrobetainyl-CoA + NAD+ <-> crotonobetainyl-CoA + H+ + NADH | cytosol | - | - | -
Acylcoa Hydrolase, Cis, Cis-11, 14-Eicosadienoyl Coenzyme A | cis,cis-11,14-eicosadienoyl-CoA + H2O -> CoA + Cis,Cis-11,14-Eicosadienoic Acid + H+ | cytosol | - | ECMP02101710_RS17925 or ECMP02101710_RS20210 | -
(13Z,16Z)-Docosadi-13,16-enoyl-CoA hydrolase | (13Z,16Z)-Docosadi-13,16-enoyl-CoA + H2O <-> CoA + 13,16-Docosadienoic acid + 2 H+ | cytosol | - | ECMP02101710_RS17925 or ECMP02101710_RS20210 | -
fatty-acyl-ACP hydrolase | H2O + Octanoyl-ACP (n-C8:0ACP) -> acyl carrier protein + H+ + octanoate (n-C8:0) | cytosol | 3.1.2.21 | ECMP02101710_RS20210 or ECMP02101710_RS17925 | -
Acetyl Coenzyme A Acp Transacylase | acyl carrier protein + Acetyl-CoA <-> Acetyl-ACP + CoA | cytosol | 2.3.1.38 | ECMP02101710_RS16775 and ECMP02101710_RS16795 | -
fatty-acyl-ACP hydrolase | Decanoyl-ACP (n-C10:0ACP) + H2O <-> acyl carrier protein + caprate + H+ | cytosol | - | ECMP02101710_RS20210 or ECMP02101710_RS17925 | -
Malonyl Coenzyme A-Acp Transacylase | acyl carrier protein + Malonyl-CoA <-> CoA + Malonyl-[acyl-carrier protein] | cytosol | 2.3.1.85 | ECMP02101710_RS16790 | -
(3S)-3-Hydroxyacyl-CoA:NAD+ oxidoreductase | (S)-3-Hydroxyacyl-CoA + NAD+ <-> 3-Oxoacyl-CoA + H+ + NADH | cytosol | - | ECMP02101710_RS02250 or ECMP02101710_RS10140 | -
Palmitoyl Coenzyme A Hydrolase | clupanodonyl CoA + H2O -> clupanodonic acid + CoA + H+ | cytosol | 3.1.2.2 | ECMP02101710_RS20210 or ECMP02101710_RS17925 | -
Palmitoyl Coenzyme A Hydrolase | 11Z,14Z,17Z-Eicosatrienoyl Coenzyme A + H2O -> 11,14,17-Eicosatrienoic acid + CoA + H+ | cytosol | 3.1.2.2 | ECMP02101710_RS20210 or ECMP02101710_RS17925 | -
Palmitoyl Coenzyme A Hydrolase | adrenyl coenzyme A + H2O -> adrenic acid + CoA + H+ | cytosol | 3.1.2.2 | ECMP02101710_RS20210 or ECMP02101710_RS17925 | -
Palmitoyl-CoA:retinol O-acyltransferase | O2 + Palmitoyl-CoA (n-C16:0CoA) + All-trans-Retinol -> Retinyl Palmitate + CoA + H2O | cytosol | - | ECMP02101710_RS10365 or WP_000086722.1 | -
(5-Glutamyl)-Peptide:Amino-Acid 5-Glutamyltransferase Arachidonic Acid Metabolism | H2O + leukotriene C4(2-) <-> L-glutamate + Leukotriene D4 | cytosol | 3.4.19.14 | WP_001408802.1 | -

Genes: ECMP02101710_RS02255, ECMP02101710_RS10705, ECMP02101710_RS10135, WP_001694111.1, WP_000438729.1, WP_001410577.1, WP_001694172.1, ECMP02101710_RS07380, ECMP02101710_RS18415, WP_000815435.1, ECMP02101710_RS16775, ECMP02101710_RS16795, ECMP02101710_RS17925, ECMP02101710_RS20210, ECMP02101710_RS21435, ECMP02101710_RS02250, ECMP02101710_RS10140, ECMP02101710_RS16790, ECMP02101710_RS10365, WP_000086722.1, WP_001408802.1

Subsystem: Fatty acid oxidation